# Riboflavin metabolism - Helicobacter pylori 35A
KEGG pathway hpo00740
Organism: Helicobacter pylori 35A (Prokaryotes > Bacteria > Campylobacterota > Helicobacter)
Genes are placed on KEGG's reference pathway by orthology. The organism may not use every step.
Class: Metabolism > Metabolism of cofactors and vitamins

[Riboflavin biosynthesis, plants and bacteria, GTP => riboflavin/FMN/FAD (module M00125, partly present)]
Step 1: GTP => 2,5-Diamino-6-(5-phospho-D-ribosylamino)pyrimidin-4(3H)-one. GTP + 4 H2O <=> Formate + 2,5-Diamino-6-(5-phospho-D-ribosylamino)pyrimidin-4(3H)-one + 2 Orthophosphate (R00425, EC 3.5.4.25). Catalysed by GTP cyclohydrolase II: ribA (HMPREF4655_20798); 3,4-dihydroxy 2-butanone 4-phosphate synthase / GTP cyclohydrolase II: ribB (HMPREF4655_20796).
Step 2: 2,5-Diamino-6-(5-phospho-D-ribosylamino)pyrimidin-4(3H)-one => 5-Amino-6-(5'-phosphoribosylamino)uracil. 2,5-Diamino-6-(5-phospho-D-ribosylamino)pyrimidin-4(3H)-one + H2O <=> 5-Amino-6-(5'-phosphoribosylamino)uracil + Ammonia (R03459, EC 3.5.4.26). Catalysed by diaminohydroxyphosphoribosylaminopyrimidine deaminase / 5-amino-6-(5-phosphoribosylamino)uracil reductase: ribD (HMPREF4655_20102).
Step 3: 5-Amino-6-(5'-phosphoribosylamino)uracil => 5-Amino-6-(5'-phospho-D-ribitylamino)uracil. 5-Amino-6-(5'-phospho-D-ribitylamino)uracil + NADP+ <=> 5-Amino-6-(5'-phosphoribosylamino)uracil + NADPH + H+ (R03458, EC 1.1.1.193). Catalysed by diaminohydroxyphosphoribosylaminopyrimidine deaminase / 5-amino-6-(5-phosphoribosylamino)uracil reductase: ribD.
Step 4: 5-Amino-6-(5'-phospho-D-ribitylamino)uracil => 5-Amino-6-(1-D-ribitylamino)uracil. Reaction R07280. No gene is listed for this step.
Step 5: New starting compound: D-Ribulose 5-phosphate => L-3,4-Dihydroxybutan-2-one 4-phosphate. D-Ribulose 5-phosphate <=> L-3,4-Dihydroxybutan-2-one 4-phosphate + Formate (R07281, EC 4.1.99.12). Catalysed by 3,4-dihydroxy 2-butanone 4-phosphate synthase / GTP cyclohydrolase II: ribB.
Step 6: 5-Amino-6-(1-D-ribitylamino)uracil + L-3,4-Dihydroxybutan-2-one 4-phosphate => 6,7-Dimethyl-8-(D-ribityl)lumazine. 5-Amino-6-(1-D-ribitylamino)uracil + L-3,4-Dihydroxybutan-2-one 4-phosphate <=> 6,7-Dimethyl-8-(D-ribityl)lumazine + 2 H2O + Orthophosphate (R04457, EC 2.5.1.78). Catalysed by 6,7-dimethyl-8-ribityllumazine synthase: ribH (HMPREF4655_20208).
Step 7: 6,7-Dimethyl-8-(D-ribityl)lumazine => Riboflavin. 2 6,7-Dimethyl-8-(D-ribityl)lumazine <=> Riboflavin + 5-Amino-6-(1-D-ribitylamino)uracil (R00066, EC 2.5.1.9). Catalysed by riboflavin synthase: ribE (HMPREF4655_20195).
Step 8: Riboflavin => FMN. ATP + Riboflavin <=> ADP + FMN (R00549, EC 2.7.1.26). Catalysed by riboflavin kinase / FMN adenylyltransferase: ribF (HMPREF4655_20605).
Step 9: FMN => FAD. ATP + FMN <=> Diphosphate + FAD (R00161, EC 2.7.7.2). Catalysed by riboflavin kinase / FMN adenylyltransferase: ribF.

[Further reactions]
  Dimethylallyl phosphate + Reduced FMN => Prenylated FMNH2. Dimethylallyl phosphate + Reduced FMN <=> Prenylated FMNH2 + Orthophosphate (R11225, EC 2.5.1.129). Catalysed by flavin prenyltransferase: HMPREF4655_20074.
  Prenol => Dimethylallyl phosphate. Prenol + ATP <=> Dimethylallyl phosphate + ADP (R12897, EC 2.7.1.-). Catalysed by hydroxyethylthiazole kinase: thiM (HMPREF4655_20751).

[Compounds on the reference map, across all species]
FAD; GTP; FMN; D-Ribulose 5-phosphate; Dimethylallyl diphosphate; Riboflavin; Ribitol; Reduced riboflavin; 5-Amino-6-(5'-phosphoribosylamino)uracil; 2,5-Diamino-6-(5-phospho-D-ribosylamino)pyrimidin-4(3H)-one; FADH2; Prenol; Lumichrome; Reduced FMN; Dimethylbenzimidazole; 6,7-Dimethyl-8-(D-ribityl)lumazine; 5-Amino-6-(5'-phospho-D-ribitylamino)uracil; 5-Amino-6-(1-D-ribitylamino)uracil; 7-Hydroxy-6-methyl-8-ribityllumazine; L-3,4-Dihydroxybutan-2-one 4-phosphate; 2-Amino-5-formylamino-6-(5-phospho-D-ribosylamino)pyrimidin-4(3H)-one; 2,5-Diamino-6-(5-phospho-D-ribitylamino)pyrimidin-4(3H)-one; Dimethylallyl phosphate; Prenylated FMNH2

[Related pathways]
  Pentose phosphate pathway; Pentose and glucuronate interconversions; Purine metabolism; Porphyrin metabolism; Terpenoid backbone biosynthesis
